fatty acid beta-oxidation (peroxisome, yeast) in an organism or community that the file does not name
Subsystem of L_lactis_3A (DriesClose/Validation-PaRMMoSaHN), a genome-scale metabolic model of an organism or community that the file does not name. It holds 19 reactions and 2 genes.

reaction | equation | compartment | EC | gene rule | PMID
Succinyl-CoA:acetyl-CoA C-acyltransferase | CoA + 3-Oxoadipyl-CoA → Acetyl-CoA + Succinyl-CoA | cytosol | 2.3.1.9, 2.3.1.16 | EABAIN_08110 or EABAIN_09725 | -
acetyl-CoA:propanoyl-CoA 2-C-acetyltransferase | Acetyl-CoA + Propionyl-CoA ⇌ CoA + 2-Methylacetoacetyl-CoA | cytosol | 2.3.1.9, 2.3.1.16 | EABAIN_08110 or EABAIN_09725 | -
butanoyl-CoA:acetyl-CoA C-butanoyltransferase | Acetyl-CoA + Butyryl-CoA ⇌ CoA + 3-Oxohexanoyl-CoA | cytosol | 2.3.1.9, 2.3.1.16 | EABAIN_08110 or EABAIN_09725 | -
Octanoyl-CoA:acetyl-CoA C-acyltransferase | Acetyl-CoA + Octanoyl-CoA ⇌ CoA + 3-Oxodecanoyl-CoA | cytosol | 2.3.1.9, 2.3.1.16 | EABAIN_08110 or EABAIN_09725 | -
myristoyl-CoA:acetylCoA C-myristoyltransferase | Acetyl-CoA + Myristoyl-CoA ⇌ CoA + 3-Oxopalmitoyl-CoA | cytosol | 2.3.1.9, 2.3.1.16 | EABAIN_08110 or EABAIN_09725 | -
Decanoyl-CoA:acetyl-CoA C-acyltransferase | Acetyl-CoA + Decanoyl-CoA ⇌ CoA + 3-Oxododecanoyl-CoA | cytosol | 2.3.1.9, 2.3.1.16 | EABAIN_08110 or EABAIN_09725 | -
Hexanoyl-CoA:acetyl-CoA C-acyltransferase | Acetyl-CoA + Hexanoyl-CoA ⇌ CoA + 3-Oxooctanoyl-CoA | cytosol | 2.3.1.9, 2.3.1.16 | EABAIN_08110 or EABAIN_09725 | -
rxn03796 | CoA + Benzoyl acetyl-CoA ⇌ H+ + Acetyl-CoA + Benzoyl-CoA | cytosol | 2.3.1.9, 2.3.1.16 | EABAIN_08110 or EABAIN_09725 | -
Acyl-CoA:acetyl-CoA C-acyltransferase | Acetyl-CoA + Acyl-CoA ⇌ CoA + 3-Oxoacyl-CoA | cytosol | 2.3.1.9, 2.3.1.16 | EABAIN_08110 or EABAIN_09725 | -
Lauroyl-CoA:acetyl-CoA C-acyltransferase | Acetyl-CoA + Lauroyl-CoA ⇌ CoA + 3-Oxotetradecanoyl-CoA | cytosol | 2.3.1.9, 2.3.1.16 | EABAIN_08110 or EABAIN_09725 | -
rxn07681 | Acetyl-CoA + OPC6-CoA ⇌ CoA + 3-Oxo-OPC8-CoA | cytosol | 2.3.1.9, 2.3.1.16 | EABAIN_08110 or EABAIN_09725 | -
rxn07685 | Acetyl-CoA + OPC4-CoA ⇌ CoA + 3-Oxo-OPC6-CoA | cytosol | 2.3.1.9, 2.3.1.16 | EABAIN_08110 or EABAIN_09725 | -
rxn07689 | Acetyl-CoA + (+)-7-Isojasmonic acid CoA ⇌ CoA + 3-Oxo-OPC4-CoA | cytosol | 2.3.1.9, 2.3.1.16 | EABAIN_08110 or EABAIN_09725 | -
rxn07727 | Acetyl-CoA + (4Z,7Z,10Z,13Z,16Z,19Z)-Docosahexaenoyl-CoA ⇌ CoA + (6Z,9Z,12Z,15Z,18Z,21Z)-3-Oxotetracosahexa-6,9,12,15,18,21-enoyl-CoA | cytosol | 2.3.1.9, 2.3.1.16 | EABAIN_08110 or EABAIN_09725 | -
rxn07743 | Acetyl-CoA + (4Z,7Z,10Z,13Z,16Z)-Docosapentaenoyl-CoA ⇌ CoA + (6Z,9Z,12Z,15Z,18Z)-3-Oxotetracosapenta-6,9,12,15,18-enoyl-CoA | cytosol | 2.3.1.9, 2.3.1.16 | EABAIN_08110 or EABAIN_09725 | -
7-methyl-3-oxo-6-octenoyl-CoA:acetyl-CoA C-acyltransferase | CoA + 7-Methyl-3-oxo-6-octenoyl-CoA ⇌ Acetyl-CoA + 5-Methylhex-4-enoyl-CoA | cytosol | 2.3.1.9, 2.3.1.16 | EABAIN_08110 or EABAIN_09725 | -
3-methylcrotonyl-CoA:acetyl-CoA C-acyltransferase | CoA + 5-Methyl-3-oxo-4-hexenoyl-CoA ⇌ H+ + Acetyl-CoA + Dimethylacryloyl-CoA | cytosol | 2.3.1.9, 2.3.1.16 | EABAIN_08110 or EABAIN_09725 | -
acetyl-CoA C-acyltransferase, putative / 3-ketoacyl-CoA thiolase, putative | CoA + 3alpha,7alpha-Dihydroxy-5beta-24-oxocholestanoyl-CoA → Propionyl-CoA + Chenodeoxyglycocholoyl-CoA | cytosol | 2.3.1.9, 2.3.1.16 | EABAIN_08110 or EABAIN_09725 | -
3-ketoacyl-CoA thiolase | CoA + 3-Oxostearoyl-CoA → H+ + Acetyl-CoA + Palmitoyl-CoA | cytosol | 2.3.1.9, 2.3.1.16 | EABAIN_08110 or EABAIN_09725 | -